One subsystem of Path2Models BMID000000141738, a genome-scale metabolic model of Xanthomonas axonopodis pv. citri (strain 306): 97 reactions and 112 genes.
The model assigns no subsystems; reactions are grouped by the KEGG pathway of their KEGG reaction, so a group may be only a fragment of its pathway. Arrows are two-way because the pipeline did not curate directions.

- pyruvate + ATP ⇌ H(+) + ADP + phosphoenolpyruvate in the intracellular. ATP:pyruvate 2-O-phosphotransferase (EC 2.7.1.40), encoded by XAC3345 or XAC2015 or XAC2041 or MetaCyc_GH55_3345_MONOMER.
- H(+) + pyruvate + GTP ⇌ H(+) + GDP(2-) + phosphoenolpyruvate in the intracellular. GTP:pyruvate 2-O-phosphotransferase (EC 2.7.1.40), encoded by XAC3345 or XAC2015.
- thioredoxin + GDP(2-) ⇌ thioredoxin disulfide + H2O + dGDP in the intracellular. 2'-Deoxyguanosine 5'-diphosphate:oxidized-thioredoxin 2'-oxidoreductase (EC 1.17.4.1), encoded by XAC4074 or XAC4075.
- dGDP + ADP ⇌ ATP + dGMP(2-) in the intracellular. ATP:dGMP phosphotransferase (EC 2.7.4.12, 2.7.4.8), encoded by XAC3395.
- H2O + dGMP(2-) ⇌ 2'-deoxyguanosine + phosphate in the intracellular. 2'-Deoxyguanosine 5'-monophosphate phosphohydrolase (EC 3.1.3.2, 3.1.3.31, 3.1.3.5, 3.1.3.6, 3.6.1.11), encoded by XAC1596 or XAC1725.
- H(+) + dGMP(2-) + ADP ⇌ ATP + 2'-deoxyguanosine in the intracellular. ATP:deoxyguanosine 5'-phosphotransferase (EC 2.7.1.113, 2.7.1.74), encoded by XAC1596 or XAC1725.
- guanine + 2-deoxy-alpha-D-ribose 1-phosphate(2-) ⇌ 2'-deoxyguanosine + phosphate in the intracellular. Deoxyguanosine:orthophosphate ribosyltransferase (EC 2.4.2.1, 2.4.2.4), encoded by MetaCyc_GH55_1336_MONOMER.
- H2O + dGTP(3-) ⇌ H(+) + diphosphate(3-) + dGMP(2-) in the intracellular. 2'-Deoxyguanosine 5'-triphosphate diphosphohydrolase (EC 3.5.4.25, 3.6.1.-, 3.6.1.19, 3.6.1.23, 3.6.1.55, 3.6.1.56), encoded by XAC3399.
- H2O + L-glutamine zwitterion + 5-phosphoribosyl diphosphate ⇌ diphosphate(3-) + 5-phosphonato-D-ribosylaminium(1-) + L-glutamate in the intracellular. 5-phosphoribosylamine:diphosphate phospho-alpha-D-ribosyltransferase (glutamate-amidating) (EC 2.4.2.14), encoded by XAC1032 or MetaCyc_GH55_1032_MONOMER.
- H2O + 5'-xanthylate(2-) + ATP + L-glutamine zwitterion ⇌ 2 H(+) + diphosphate(3-) + GMP(3-) + AMP + L-glutamate in the intracellular. Xanthosine-5'-phosphate:L-glutamine amido-ligase (AMP-forming) (EC 6.3.4.1, 6.3.5.2), encoded by XAC2287 or XAC4214 or MetaCyc_GH55_2479_MONOMER or MetaCyc_GH55_2287_MONOMER or MetaCyc_GH55_4214_MONOMER.
- H2O + ATP + L-glutamine zwitterion + N(2)-formyl-N(1)-(5-phospho-D-ribosyl)glycinamide(2-) ⇌ H(+) + 2-(Formamido)-N1-(5-prime-phosphoribosyl)acetamidine + ADP + L-glutamate + phosphate in the intracellular. 5'-Phosphoribosylformylglycinamide:L-glutamine amido-ligase (ADP-forming) (EC 6.3.5.3), encoded by XAC3549 or MetaCyc_GH55_3549_MONOMER.
- H(+) + ATP + 2-(Formamido)-N1-(5-prime-phosphoribosyl)acetamidine ⇌ H(+) + 5-amino-1-(5-phosphonato-D-ribosyl)imidazol-3-ium + ADP + phosphate in the intracellular. 2-(Formamido)-N1-(5-phosphoribosyl)acetamidine cyclo-ligase (ADP-forming) (EC 6.3.3.1), encoded by XAC2959 or MetaCyc_GH55_2959_MONOMER.
- 2 H(+) + 5-carboxylatoamino-1-(5-O-phosphonato-D-ribosyl)imidazole(3-) + ADP + phosphate ⇌ ATP + 5-amino-1-(5-phosphonato-D-ribosyl)imidazol-3-ium + bicarbonate in the intracellular. 5-amino-1-(5-phospho-D-ribosyl)imidazole:carbon-dioxide ligase (ADP-forming) (EC 6.3.4.18), encoded by XAC2678 or MetaCyc_GH55_2678_MONOMER.
- 2 H(+) + 5-amino-1-(5-phosphonato-D-ribosyl)imidazole-4-carboxylate ⇌ CO(2) + 5-amino-1-(5-phosphonato-D-ribosyl)imidazol-3-ium in the intracellular. 1-(5-phospho-D-ribosyl)-5-amino-4-imidazolecarboxylate carboxy-lyase (EC 4.1.1.21), encoded by MetaCyc_GH55_2679_MONOMER or MetaCyc_GH55_2678_MONOMER.
- 2 H(+) + H2O + allantoate ⇌ CO(2) + NH4(+) + (S)-2-ureidoglycine in the intracellular. allantoate amidinohydrolase (decarboxylating) (EC 3.5.3.9), encoded by XAC0301 or MetaCyc_GH55_301_MONOMER.
- H2O + (S)-2-ureidoglycine ⇌ NH4(+) + (-)-ureidoglycolate in the intracellular. Ureidoglycine aminohydrolase (EC 3.5.3.-, 3.5.3.9), no gene assigned.
- H(+) + H2O + 2'-deoxyadenosine ⇌ NH4(+) + 2'-deoxyinosine in the intracellular. Deoxyadenosine aminohydrolase (EC 3.5.4.17, 3.5.4.4), encoded by XAC0308 or MetaCyc_GH55_308_MONOMER.
- hypoxanthine + 2-deoxy-alpha-D-ribose 1-phosphate(2-) ⇌ phosphate + 2'-deoxyinosine in the intracellular. Deoxyinosine:orthophosphate ribosyltransferase (EC 2.4.2.1, 2.4.2.4), encoded by MetaCyc_GH55_1336_MONOMER.
- H(+) + H2O + adenosine ⇌ NH4(+) + inosine in the intracellular. Adenosine aminohydrolase (EC 3.5.4.4), encoded by XAC0308 or MetaCyc_GH55_308_MONOMER.
- inosine + phosphate ⇌ IMP(2-) + H2O in the intracellular. Inosine 5'-monophosphate phosphohydrolase (EC 3.1.3.1, 3.1.3.31, 3.1.3.5), encoded by XAC1596 or XAC1725 or MetaCyc_GH55_1596_MONOMER.
- H(+) + IMP(2-) + L-aspartate(1-) + GTP ⇌ 2 H(+) + GDP(2-) + N(6)-(1,2-dicarboxylatoethyl)-AMP(4-) + phosphate in the intracellular. IMP:L-aspartate ligase (GDP-forming) (EC 6.3.4.4), encoded by XAC1158 or MetaCyc_GH55_1158_MONOMER.
- AMP + fumarate(2-) ⇌ N(6)-(1,2-dicarboxylatoethyl)-AMP(4-) in the intracellular. N6-(1,2-dicarboxyethyl)AMP AMP-lyase (fumarate-forming) (EC 4.3.2.2), encoded by XAC1539 or MetaCyc_GH55_1539_MONOMER.
- H(+) + GMP(3-) + ATP ⇌ GDP(2-) + ADP in the intracellular. ATP:GMP phosphotransferase (EC 2.7.4.8), encoded by XAC3395 or MetaCyc_GH55_3395_MONOMER.
- H(+) + guanosine 3',5'-bis(diphosphate) + H2O ⇌ diphosphate(3-) + GDP(2-) in the intracellular. guanosine-3',5'-bis(diphosphate) 3'-diphosphohydrolase (EC 3.1.7.2), encoded by XAC3393 or MetaCyc_GH55_3393_MONOMER.
- A 3'-phosphopolynucleotide + phosphate ⇌ GDP(2-) + A 3'-phosphopolynucleotide in the intracellular. polyribonucleotide:phosphate guanylyltransferase (EC 2.7.7.8), encoded by XAC2683.
- A 3'-phosphopolynucleotide + phosphate ⇌ A 3'-phosphopolynucleotide + ADP in the intracellular. polyribonucleotide:phosphate adenylyltransferase (EC 2.7.7.8), encoded by XAC2683.
- ATP + A 3'-phosphopolynucleotide ⇌ diphosphate(3-) + A 3'-phosphopolynucleotide in the intracellular. ATP:polynucleotide adenylyltransferase (EC 2.7.7.19, 2.7.7.48, 2.7.7.6), encoded by XAC0965 or XAC0966 or XAC0996 or XAC3394.
- A 3'-phosphopolynucleotide + GTP ⇌ diphosphate(3-) + A 3'-phosphopolynucleotide in the intracellular. GTP:RNA guanylyltransferase (DNA-directed) (EC 2.7.7.48, 2.7.7.6), encoded by XAC0965 or XAC0966 or XAC0996 or XAC3394.
- ATP ⇌ diphosphate(3-) + 3',5'-cyclic AMP(1-) in the intracellular. ATP diphosphate-lyase (cyclizing; 3',5'-cyclic-AMP-forming) (EC 4.6.1.1), encoded by XAC1330.
- diphosphate(3-) + DNA ⇌ dATP + DNA in the intracellular. Deoxyadenosine 5'-triphosphate:DNA deoxynucleotidyltransferase (DNA-directed) (EC 2.7.7.7), encoded by XAC0002 or XAC1090 or XAC1109 or XAC1132 or XAC1406 or XAC2779 or XAC3558 or XAC4110.
- ATP + dADP ⇌ dATP + ADP in the intracellular. ATP:dADP phosphotransferase (EC 2.7.4.6), encoded by XAC2015 or XAC3345 or MetaCyc_GH55_2015_MONOMER.
- pyruvate + dATP ⇌ H(+) + dADP + phosphoenolpyruvate in the intracellular. dATP:pyruvate 2-O-phosphotransferase (EC 2.7.1.40), encoded by XAC3345 or XAC2015.
- thioredoxin + ADP ⇌ thioredoxin disulfide + H2O + dADP in the intracellular. 2'-Deoxyadenosine 5'-diphosphate:oxidized-thioredoxin 2'-oxidoreductase (EC 1.17.4.1), encoded by XAC4074 or XAC4075 or MetaCyc_GH55_4074_MONOMER or MetaCyc_GH55_4075_MONOMER.
- dADP + ADP ⇌ ATP + dAMP in the intracellular. ATP:dAMP phosphotransferase (EC 2.7.4.11, 2.7.4.3), encoded by XAC3437.
- H2O + dAMP ⇌ 2'-deoxyadenosine + phosphate in the intracellular. 2'-Deoxyadenosine 5'-monophosphate phosphohydrolase (EC 3.1.3.5), encoded by XAC1596 or XAC1725.
- H(+) + dAMP + ADP ⇌ ATP + 2'-deoxyadenosine in the intracellular. ATP:deoxyadenosine 5'-phosphotransferase (EC 2.7.1.74, 2.7.1.76), encoded by XAC1596 or XAC1725.
- adenine + 2-deoxy-alpha-D-ribose 1-phosphate(2-) ⇌ 2'-deoxyadenosine + phosphate in the intracellular. Deoxyadenosine:orthophosphate ribosyltransferase (EC 2.4.2.1, 2.4.2.4), no gene assigned.
- pyruvate + dGTP(3-) ⇌ H(+) + dGDP + phosphoenolpyruvate in the intracellular. dGTP:pyruvate 2-O-phosphotransferase (EC 2.7.1.40), encoded by XAC3345 or XAC2015.
- H(+) + ATP + dGDP ⇌ dGTP(3-) + ADP in the intracellular. ATP:dGDP phosphotransferase (EC 2.7.4.6), encoded by XAC2015 or XAC3345 or MetaCyc_GH55_2015_MONOMER.
- diphosphate(3-) + DNA ⇌ dGTP(3-) + DNA in the intracellular. Deoxyguanosine 5'-triphosphate:DNA deoxynucleotidyltransferase (DNA-directed) (EC 2.7.7.7), encoded by XAC0002 or XAC1090 or XAC1109 or XAC1132 or XAC1406 or XAC2779 or XAC3558 or XAC4110.
- adenine + 5-phosphoribosyl diphosphate ⇌ diphosphate(3-) + AMP in the intracellular. AMP:diphosphate phospho-D-ribosyltransferase (EC 2.4.2.7, 2.4.2.8), encoded by XAC2391 or MetaCyc_GH55_2391_MONOMER.
- 2 H(+) + diphosphate(3-) + GMP(3-) + AMP ⇌ NH4(+) + 5'-xanthylate(2-) + ATP in the intracellular. Xanthosine-5'-phosphate:ammonia ligase (AMP-forming) (EC 6.3.4.1, 6.3.5.2), encoded by XAC2287 or XAC4214 or MetaCyc_GH55_2287_MONOMER.
- H(+) + H2O + guanine ⇌ NH4(+) + 9H-xanthine in the intracellular. Guanine aminohydrolase (EC 3.5.4.3), encoded by MetaCyc_GH55_2378_MONOMER.
- 9H-xanthine + 5-phosphoribosyl diphosphate ⇌ diphosphate(3-) + 5'-xanthylate(2-) in the intracellular. XMP:pyrophosphate phosphoribosyltransferase (EC 2.4.2.22, 2.4.2.8), encoded by XAC1335.
- hypoxanthine + 5-phosphoribosyl diphosphate ⇌ diphosphate(3-) + IMP(2-) in the intracellular. IMP:diphosphate phospho-D-ribosyltransferase (EC 2.4.2.8), encoded by XAC1335 or MetaCyc_GH55_1335_MONOMER.
- H(+) + NADH(2-) + 5'-xanthylate(2-) ⇌ IMP(2-) + H2O + NAD(+) in the intracellular. IMP:NAD+ oxidoreductase (EC 1.1.1.205), encoded by XAC2288 or MetaCyc_GH55_2288_MONOMER.
- H2O + ITP(3-) ⇌ H(+) + diphosphate(3-) + IMP(2-) in the intracellular. Inosine 5'-triphosphate pyrophosphohydrolase (EC 3.6.1.-, 3.6.1.19, 3.6.1.8), encoded by XAC3065 or XAC3399.
- IMP(2-) + H2O ⇌ 5-formamido-1-(5-phospho-D-ribosyl)imidazole-4-carboxamide(2-) in the intracellular. IMP 1,2-hydrolase (decyclizing) (EC 2.1.2.3, 3.5.4.10), encoded by XAC0513 or MetaCyc_GH55_513_MONOMER.
- 10-formyltetrahydrofolate(2-) + 5-amino-1-(5-phospho-D-ribosyl)imidazole-4-carboxamide(2-) ⇌ 5-formamido-1-(5-phospho-D-ribosyl)imidazole-4-carboxamide(2-) + (6S)-5,6,7,8-tetrahydrofolate in the intracellular. 10-Formyltetrahydrofolate:5'-phosphoribosyl-5-amino-4-imidazolecarboxamide formyltransferase (EC 2.1.2.3), encoded by XAC0513 or XAC1237 or XAC2961 or MetaCyc_GH55_513_MONOMER.
- ATP + 5-amino-1-(5-phospho-D-ribosyl)imidazole-4-carboxamide(2-) + formate ⇌ 5-formamido-1-(5-phospho-D-ribosyl)imidazole-4-carboxamide(2-) + ADP + phosphate in the intracellular. 5-formaminoimidazole-4-carboxamide-1-beta-D-ribofuranosyl 5'-monophosphate synthetase (EC 6.3.4.-), encoded by XAC0513.
- H(+) + N(2)-formyl-N(1)-(5-phospho-D-ribosyl)glycinamide(2-) + (6S)-5,6,7,8-tetrahydrofolate ⇌ 10-formyltetrahydrofolate(2-) + N(1)-(5-phospho-D-ribosyl)glycinamide(1-) in the intracellular. 10-Formyltetrahydrofolate:5'-phosphoribosylglycinamide formyltransferase (EC 2.1.2.2), encoded by XAC1237 or XAC2961 or XAC0513 or MetaCyc_GH55_2961_MONOMER.
- H(+) + N(1)-(5-phospho-D-ribosyl)glycinamide(1-) + ADP + phosphate ⇌ glycine + ATP + 5-phosphonato-D-ribosylaminium(1-) in the intracellular. 5-Phospho-D-ribosylamine:glycine ligase (ADP-forming) (EC 6.3.4.13), encoded by XAC0511 or MetaCyc_GH55_511_MONOMER.
- hypoxanthine + D-ribose 5-phosphate ⇌ IMP(2-) + H2O in the intracellular. 5'-Inosinate phosphoribohydrolase (EC 3.2.2.12), encoded by XAC1335.
- guanine + 5-phosphoribosyl diphosphate ⇌ diphosphate(3-) + GMP(3-) in the intracellular. GMP:diphosphate 5-phospho-alpha-D-ribosyltransferase (EC 2.4.2.22, 2.4.2.7, 2.4.2.8), encoded by XAC1335 or XAC2391 or MetaCyc_GH55_1335_MONOMER.
- guanosine + phosphate ⇌ GMP(3-) + H2O in the intracellular. Guanosine 5'-monophosphate phosphohydrolase (EC 3.1.3.1, 3.1.3.2, 3.1.3.25, 3.1.3.31, 3.1.3.5, 3.1.3.6, 3.6.1.11), encoded by XAC1596 or XAC1725 or MetaCyc_GH55_1596_MONOMER.
- H2O + GTP ⇌ H(+) + diphosphate(3-) + GMP(3-) in the intracellular. GTP diphosphohydrolase (diphosphate-forming) (EC 3.5.4.25, 3.6.1.19, 3.6.1.55, 3.6.1.8, 3.6.1.9), encoded by XAC3065 or XAC3399.
- H(+) + ATP + sulfate ⇌ diphosphate(3-) + adenosine 5'-phosphosulfate in the intracellular. ATP:sulfate adenylyltransferase (EC 2.7.7.4), encoded by XAC3328 or XAC3329 or MetaCyc_GH55_3329_MONOMER.
- H(+) + 3'-phosphoadenosine-5'-phosphosulfate + ADP ⇌ adenosine 5'-phosphosulfate + ATP in the intracellular. ATP:adenylylsulfate 3'-phosphotransferase (EC 2.7.1.25), encoded by XAC3328 or XAC3066 or MetaCyc_GH55_3328_MONOMER.
- H(+) + diphosphate(3-) + 5'-xanthylate(2-) ⇌ XTP(3-) + H2O in the intracellular. XTP pyrophosphohydrolase (EC 3.6.1.-, 3.6.1.19), encoded by XAC3399.
- H2O + ATP ⇌ H(+) + diphosphate(3-) + AMP in the intracellular. ATP diphosphohydrolase (diphosphate-forming) (EC 3.6.1.8, 6.5.1.1, 6.5.1.3), encoded by XAC3065.
- dITP + H2O ⇌ H(+) + diphosphate(3-) + dIMP in the intracellular. 2'-Deoxyinosine-5'-triphosphate pyrophosphohydrolase (EC 3.6.1.-, 3.6.1.19), encoded by XAC3399.
- diphosphate(3-) + 3',5'-cyclic GMP(1-) ⇌ GTP in the intracellular. GTP diphosphate-lyase (cyclizing; 3',5'-cyclic-GMP-forming) (EC 4.6.1.1, 4.6.1.2), encoded by XAC1330.
- 5-phosphoribosyl diphosphate + 5-amino-4-imidazolecarboxyamide ⇌ diphosphate(3-) + 5-amino-1-(5-phospho-D-ribosyl)imidazole-4-carboxamide(2-) in the intracellular. 1-(5'-Phosphoribosyl)-5-amino-4-imidazolecarboxamide:pyrophosphate phosphoribosyltransferase (EC 2.4.2.7), encoded by XAC2391.
- (2S)-2-[5-amino-1-(5-O-phosphonato-beta-D-ribosyl)imidazole-4-carboxamido]succinate ⇌ 5-amino-1-(5-phospho-D-ribosyl)imidazole-4-carboxamide(2-) + fumarate(2-) in the intracellular. 1-(5'-Phosphoribosyl)-5-amino-4-(N-succinocarboxamide)-imidazole AMP-lyase (EC 4.3.2.2), encoded by XAC1539 or MetaCyc_GH55_1539_MONOMER.
- H2O + hypoxanthine + NAD(+) ⇌ H(+) + NADH(2-) + 9H-xanthine in the intracellular. hypoxanthine:NAD+ oxidoreductase (EC 1.1.1.204, 1.17.1.4), encoded by XAC1187 or XAC1188 or XAC1189 or XAC2893 or XAC2894 or XAC2895 or MetaCyc_GH55_2893_MONOMER.
- H(+) + NADH(2-) + 7,9-dihydro-1H-purine-2,6,8(3H)-trione ⇌ 9H-xanthine + H2O + NAD(+) in the intracellular. xanthine:NAD+ oxidoreductase (EC 1.1.1.204, 1.17.1.4), encoded by XAC1187 or XAC1188 or XAC1189 or XAC2893 or XAC2894 or XAC2895.
- H2O + xanthosine ⇌ 9H-xanthine + beta-D-ribose in the intracellular. Xanthosine ribohydrolase (EC 3.2.2.1), encoded by XAC3390.
- H2O + adenosine ⇌ adenine + beta-D-ribose in the intracellular. Adenosine ribohydrolase (EC 3.2.2.1, 3.2.2.7, 3.2.2.8), encoded by XAC3390.
- H2O + inosine ⇌ hypoxanthine + beta-D-ribose in the intracellular. Inosine ribohydrolase (EC 3.2.2.1, 3.2.2.2, 3.2.2.8), encoded by XAC3390.
- H2O + guanosine ⇌ guanine + beta-D-ribose in the intracellular. Guanosine ribohydrolase (EC 3.2.2.1, 3.2.2.2, 3.2.2.8), encoded by XAC3390.
- guanine + alpha-D-ribose 1-phosphate(2-) ⇌ guanosine + phosphate in the intracellular. guanosine:phosphate alpha-D-ribosyltransferase (EC 2.4.2.1, 2.4.2.15), encoded by MetaCyc_GH55_1336_MONOMER.
- H2O + hypoxanthine + dioxygen ⇌ 9H-xanthine + hydrogen peroxide in the intracellular. Hypoxanthine:oxygen oxidoreductase (EC 1.17.1.4, 1.17.3.2, 1.2.3.11), encoded by XAC1187 or XAC1188 or XAC1189 or XAC2893 or XAC2894 or XAC2895.
- hydrogen peroxide + 7,9-dihydro-1H-purine-2,6,8(3H)-trione ⇌ 9H-xanthine + H2O + dioxygen in the intracellular. Xanthine:oxygen oxidoreductase (EC 1.17.3.2), encoded by XAC1187 or XAC1188 or XAC1189 or XAC2893 or XAC2894 or XAC2895.
- 9H-xanthine + alpha-D-ribose 1-phosphate(2-) ⇌ xanthosine + phosphate in the intracellular. Xanthosine:orthophosphate ribosyltransferase (EC 2.4.2.-, 2.4.2.1), encoded by MetaCyc_GH55_1336_MONOMER.
- H2O + 5'-xanthylate(2-) ⇌ xanthosine + phosphate in the intracellular. Xanthosine 5'-phosphate phosphohydrolase (EC 3.1.3.5), encoded by XAC1596 or XAC1725 or MetaCyc_GH55_1596_MONOMER.
- hypoxanthine + alpha-D-ribose 1-phosphate(2-) ⇌ inosine + phosphate in the intracellular. inosine:phosphate alpha-D-ribosyltransferase (EC 2.4.2.1, 2.4.2.15, 2.4.2.44), encoded by MetaCyc_GH55_1336_MONOMER.
- adenosine + phosphate ⇌ adenine + alpha-D-ribose 1-phosphate(2-) in the intracellular. Adenosine:phosphate alpha-D-ribosyltransferase (EC 2.4.2.1, 2.4.2.28), encoded by XAC3390 or MetaCyc_GH55_1336_MONOMER.
- alpha-D-ribose 1-phosphate(2-) ⇌ D-ribose 5-phosphate in the intracellular. D-Ribose 1,5-phosphomutase (EC 5.4.2.2, 5.4.2.7), encoded by XAC3579 or XAC3912.
- H(+) + AMP + 5-phosphoribosyl diphosphate ⇌ ATP + D-ribose 5-phosphate in the intracellular. ATP:D-ribose-5-phosphate diphosphotransferase (EC 2.7.6.1), encoded by XAC0950 or MetaCyc_GH55_950_MONOMER.
- H2O + ADP-D-ribose ⇌ 2 H(+) + AMP + D-ribose 5-phosphate in the intracellular. ADP-ribose ribophosphohydrolase (EC 3.6.1.-, 3.6.1.13, 3.6.1.21, 3.6.1.53), encoded by XAC0911 or XAC3067 or MetaCyc_GH55_3067_MONOMER.
- H(+) + GTP + ADP ⇌ ATP + GDP(2-) in the intracellular. ATP:GDP phosphotransferase (EC 2.7.4.6, 2.7.4.8), encoded by XAC2015 or XAC3345.
- H(+) + H2O + GTP ⇌ H(+) + GDP(2-) + phosphate in the intracellular. GTP phosphohydrolase (EC 3.6.1.15, 3.6.1.3, 3.6.1.5, 3.6.5.-, 3.6.5.1, 3.6.5.2, 3.6.5.3, 3.6.5.4, 3.6.5.5, 3.6.5.6, 3.6.5.n1), encoded by MetaCyc_GH55_1250_MONOMER or MetaCyc_GH55_957_MONOMER or MetaCyc_GH55_970_MONOMER or MetaCyc_GH55_812_MONOMER or MetaCyc_GH55_4277_MONOMER.
- H(+) + 5-hydroxy-2-oxo-4-ureido-2,5-dihydro-1H-imidazole-5-carboxylate ⇌ CO(2) + Allantoin in the intracellular. 2-oxo-4-hydroxy-4-carboxy-5-ureidoimidazoline decarboxylase (EC 4.1.1.-, 4.1.1.n1), encoded by XAC0297.
- H2O + Allantoin ⇌ H(+) + allantoate in the intracellular. Allantoin amidohydrolase (EC 3.5.2.5), encoded by MetaCyc_GH55_2360_MONOMER.
- H(+) + (2S)-2-[5-amino-1-(5-O-phosphonato-beta-D-ribosyl)imidazole-4-carboxamido]succinate + ADP + phosphate ⇌ ATP + L-aspartate(1-) + 5-amino-1-(5-phosphonato-D-ribosyl)imidazole-4-carboxylate in the intracellular. 1-(5-Phosphoribosyl)-5-amino-4-carboxyimidazole:L-aspartate ligase (ADP-forming) (EC 6.3.2.6), encoded by XAC0470 or MetaCyc_GH55_470_MONOMER.
- 5-amino-1-(5-phosphonato-D-ribosyl)imidazole-4-carboxylate ⇌ 5-carboxylatoamino-1-(5-O-phosphonato-D-ribosyl)imidazole(3-) in the intracellular. 5-carboxyamino-1-(5-phospho-D-ribosyl)imidazole carboxymutase (EC 5.4.99.18), encoded by XAC2679 or MetaCyc_GH55_2679_MONOMER.
- ATP + ADP ⇌ ATP + ADP in the intracellular. ATP:ADP phosphatransferase (EC 2.4.2.12, 2.7.4.6, 3.6.4.10), encoded by XAC2015 or XAC3345.
- AMP + ATP ⇌ 2 ADP in the intracellular. ATP:AMP phosphotransferase (EC 2.7.4.3), encoded by XAC3437 or MetaCyc_GH55_3437_MONOMER.
- H(+) + AMP + ADP ⇌ adenosine + ATP in the intracellular. ATP:adenosine 5'-phosphotransferase (EC 2.7.1.20, 2.7.1.74), encoded by XAC0655 or XAC1596 or XAC1725.
- adenosine + phosphate ⇌ AMP + H2O in the intracellular. Adenosine 5'-monophosphate phosphohydrolase (EC 3.1.3.1, 3.1.3.2, 3.1.3.31, 3.1.3.5, 3.1.3.6, 3.6.1.11, 3.6.1.5, 3.6.1.9), encoded by XAC1596 or XAC1725 or XAC0655 or MetaCyc_GH55_1596_MONOMER.
- H(+) + ATP + IDP ⇌ ITP(3-) + ADP in the intracellular. ATP:IDP phosphotransferase (EC 2.7.4.6), encoded by XAC2015.
- H(+) + 5-hydroxy-2-oxo-4-ureido-2,5-dihydro-1H-imidazole-5-carboxylate ⇌ 5-hydroxyisouric acid + H2O in the intracellular. 5-hydroxyisourate amidohydrolase (EC 3.5.2.17), encoded by XAC0295.
- 2 H(+) + guanosine 3',5'-bis(diphosphate) + phosphate ⇌ H(+) + guanosine 3'-diphosphate 5'-triphosphate + H2O in the intracellular. guanosine 3'-diphosphate 5'-triphosphate 5'-phosphohydrolase (EC 3.6.1.11, 3.6.1.40), encoded by XAC1039 or MetaCyc_GH55_1039_MONOMER.
- H(+) + AMP + guanosine 3'-diphosphate 5'-triphosphate ⇌ ATP + GTP in the intracellular. ATP:GTP 3'-diphosphotransferase (EC 2.7.6.5), encoded by XAC3113 or MetaCyc_GH55_3113_MONOMER.
- 2 H(+) + 2 ADP ⇌ P(1),P(4)-bis(5'-adenosyl) tetraphosphate(4-) + H2O in the intracellular. P1,P4-bis(5'-adenosyl)-tetraphosphate nucleotidebisphosphohydrolase (EC 3.6.1.41), encoded by XAC0861 or MetaCyc_GH55_861_MONOMER.
- H2O + ATP ⇌ H(+) + ADP + phosphate in the intracellular. ATP phosphohydrolase (EC 3.6.3.6), encoded by XAC3065 or MetaCyc_GH55_3124_MONOMER or MetaCyc_GH55_3941_MONOMER or MetaCyc_GH55_280_MONOMER.
- dIDP + ATP ⇌ dITP + ADP in the intracellular. ATP:dIDP phosphotransferase (EC 2.7.4.6), encoded by XAC2015.

Genes: XAC3345, XAC2015, XAC2041, MetaCyc_GH55_3345_MONOMER, XAC0950, MetaCyc_GH55_950_MONOMER, XAC3579, XAC3912, XAC4074, XAC4075, XAC0301, MetaCyc_GH55_301_MONOMER, XAC1032, MetaCyc_GH55_1032_MONOMER, XAC0511, MetaCyc_GH55_511_MONOMER, XAC1237, XAC2961, XAC0513, MetaCyc_GH55_2961_MONOMER, XAC2959, MetaCyc_GH55_2959_MONOMER, MetaCyc_GH55_513_MONOMER, XAC1539, MetaCyc_GH55_1539_MONOMER, XAC0470, MetaCyc_GH55_470_MONOMER, XAC2683, XAC1330, XAC0965, XAC0966, XAC0996, XAC3394, XAC0002, XAC1090, XAC1109, XAC1132, XAC1406, XAC2779, XAC3558, XAC4110, MetaCyc_GH55_2015_MONOMER, MetaCyc_GH55_4074_MONOMER, MetaCyc_GH55_4075_MONOMER, XAC3437, MetaCyc_GH55_3437_MONOMER, XAC1158, MetaCyc_GH55_1158_MONOMER, XAC1596, XAC1725, XAC0655, MetaCyc_GH55_1596_MONOMER, XAC2391, MetaCyc_GH55_2391_MONOMER, XAC0308, MetaCyc_GH55_308_MONOMER, XAC3390, XAC2288, MetaCyc_GH55_2288_MONOMER, XAC2287, XAC4214, MetaCyc_GH55_2287_MONOMER, MetaCyc_GH55_2479_MONOMER, MetaCyc_GH55_4214_MONOMER, XAC1335, MetaCyc_GH55_1335_MONOMER, XAC3395, MetaCyc_GH55_3395_MONOMER, XAC0295, XAC3393, MetaCyc_GH55_3393_MONOMER, XAC1039, MetaCyc_GH55_1039_MONOMER, XAC3113, MetaCyc_GH55_3113_MONOMER, XAC0861, MetaCyc_GH55_861_MONOMER, XAC3328, XAC3329, MetaCyc_GH55_3329_MONOMER, XAC3066, MetaCyc_GH55_3328_MONOMER, XAC1187, XAC1188, XAC1189, XAC2893, XAC2894, XAC2895, MetaCyc_GH55_2893_MONOMER, XAC3549, MetaCyc_GH55_3549_MONOMER, XAC3065, XAC3399, MetaCyc_GH55_3124_MONOMER, MetaCyc_GH55_3941_MONOMER, MetaCyc_GH55_280_MONOMER, XAC0911, XAC3067, MetaCyc_GH55_3067_MONOMER, XAC2678, MetaCyc_GH55_2678_MONOMER, XAC2679, MetaCyc_GH55_2679_MONOMER, XAC0297, MetaCyc_GH55_1336_MONOMER, MetaCyc_GH55_2360_MONOMER, MetaCyc_GH55_1250_MONOMER, MetaCyc_GH55_957_MONOMER, MetaCyc_GH55_970_MONOMER, MetaCyc_GH55_812_MONOMER, MetaCyc_GH55_4277_MONOMER, MetaCyc_GH55_2378_MONOMER

Subsystem: Purine metabolism